Pathway: Folate transport and metabolism - Pseudomonas fluorescens UK4
KEGG pathway pfn04981
Organism: Pseudomonas fluorescens UK4 (Prokaryotes > Bacteria > other Gammaproteobacteria > Pseudomonas)
Genes are placed on KEGG's reference pathway by orthology. The organism may not use every step.
Class: Organismal Systems > Digestive system

## Genes
* HZ99_16470: 5-formyltetrahydrofolate cyclo-ligase [K01934; EC 6.3.3.2]
* HZ99_16090: diacylglycerol kinase [K00287; EC 1.5.1.3]
* glyA (HZ99_13075): serine hydroxymethyltransferase [K00600; EC 2.1.2.1]
* glyA (HZ99_15385): serine hydroxymethyltransferase [K00600; EC 2.1.2.1]
* thyA (HZ99_16145): thymidylate synthase [K00560; EC 2.1.1.45]
* HZ99_04285: methionine synthase [K00548; EC 2.1.1.13]
